A KEGG organism pathway
Organism: Escherichia coli O55:H7 RM12579 (EPEC) (Prokaryotes > Bacteria > Enterobacteria > Escherichia)
Projected from a reference pathway through KEGG orthologs, so not all of it need apply to this organism.
Only part of this genome's gene assignments is listed here.

## Reactions
3-[(3aS,4S,5R,7aS)-5-Hydroxy-7a-methyl-1-oxooctahydro-1H-inden-4-yl]-3-oxopropanoyl-CoA => Acetyl-CoA + (3aS,4S,5R,7aS)-5-Hydroxy-7a-methyl-1-oxooctahydro-1H-indene-4-carboxyl-CoA. 3-[(3aS,4S,5R,7aS)-5-Hydroxy-7a-methyl-1-oxooctahydro-1H-inden-4-yl]-3-oxopropanoyl-CoA + CoA <=> (3aS,4S,5R,7aS)-5-Hydroxy-7a-methyl-1-oxooctahydro-1H-indene-4-carboxyl-CoA + Acetyl-CoA (R13479, EC 2.3.1.16). Catalysed by acetyl-CoA acyltransferase: fadI (ECO55CA74_14270), fadA (ECO55CA74_22260).
9-Carboxy-6-methyl-3,7-dioxononanoyl-CoA => Acetyl-CoA + 7-Carboxy-4-methyl-5-oxoheptanoyl-CoA. 9-Carboxy-6-methyl-3,7-dioxononanoyl-CoA + CoA <=> 7-Carboxy-4-methyl-5-oxoheptanoyl-CoA + Acetyl-CoA (R13483, EC 2.3.1.16). Catalysed by acetyl-CoA acyltransferase: fadI, fadA.
3,24-Dioxocholest-4-en-26-oyl-CoA => Propanoyl-CoA + 3-Oxochol-4-en-24-oyl-CoA. 3,24-Dioxocholest-4-en-26-oyl-CoA + CoA <=> 3-Oxochol-4-en-24-oyl-CoA + Propanoyl-CoA (R13467, EC 2.3.1.16). Catalysed by acetyl-CoA acyltransferase: fadI, fadA.
3,22-Dioxochol-4-en-24-oyl-CoA => Acetyl-CoA + 3-Oxopregnene-20-carboxyl-CoA. 3,22-Dioxochol-4-en-24-oyl-CoA + CoA <=> 3-Oxopregnene-20-carboxyl-CoA + Acetyl-CoA (R13471, EC 2.3.1.16). Catalysed by acetyl-CoA acyltransferase: fadI, fadA.

The pathway described above: Steroid degradation - Escherichia coli O55:H7 RM12579 (EPEC)
KEGG pathway elr00984
Class: Metabolism > Xenobiotics biodegradation and metabolism
